thiamine salvage IV (yeast) in Clostridium sp. HGF2
Subsystem of Generated by homology with MetaCyc database (JunGeng/Microbiota-D3), a genome-scale metabolic model of Clostridium sp. HGF2. It holds 4 reactions and 2 genes.

reaction | equation | compartment | EC | gene rule | PMID
hydroxyethylthiazole kinase | ATP + 5-(2-hydroxyethyl)-4-methylthiazole -> ADP + H+ + 4-methyl-5-(2-phosphooxyethyl)thiazole | system | 2.7.1.50 | WP_008818072.1 | -
TMP diphosphorylase;thiamine-phosphate diphosphorylase;thiamine monophosphate pyrophosphorylase;thiamine phosphate synthase | 4-amino-2-methyl-5-(diphosphooxymethyl)pyrimidine + H+ + 4-methyl-5-(2-phosphooxyethyl)thiazole -> diphosphate + thiamine phosphate | system | 2.5.1.3 | WP_009588975.1 | -
HMP kinase;4-amino-2-methyl-5-hydroxymethylpyrimidine kinase;hydroxymethylpyrimidine (HMP) kinase | ATP + 4-amino-2-methyl-5-pyrimidinemethanol -> ADP + 4-amino-2-methyl-5-(phosphooxymethyl)pyrimidine + H+ | system | 2.7.1.49 | WP_009588975.1 | -
4-amino-2-methyl-5-phosphomethylpyrimidine kinase;HMP-P kinase;4-amino-2-methyl-5-hydroxymethylpyrimidine phosphate kinase;hydroxymethylpyrimidine phosphate (HMP-P) kinase | 4-amino-2-methyl-5-(phosphooxymethyl)pyrimidine + ATP -> ADP + 4-amino-2-methyl-5-(diphosphooxymethyl)pyrimidine | system | 2.7.4.7 | WP_009588975.1 | -

Genes: WP_009588975.1, WP_008818072.1